Pathway: Flagellar assembly - Staphylococcus aureus subsp. aureus JH1 (MRSA/VSSA)
KEGG pathway sah02040
Organism: Staphylococcus aureus subsp. aureus JH1 (MRSA/VSSA) (Prokaryotes > Bacteria > Bacilli > Staphylococcus)
Projected from a reference pathway through KEGG orthologs, so not all of it need apply to this organism.
Class: Cellular Processes > Cell motility

[Genes]
SaurJH1_2487: extracellular solute-binding protein family 3 [K02424]
SaurJH1_1653: RNA polymerase sigma factor RpoD [K03086]
